reduced_model_S28 (LewisLabUCSD/iCHO3K): STARCH AND SUCROSE METABOLISM
Organism: an organism or community that the file does not name
6 reactions and 6 genes.

1. glycogenin self-glucosylation
   8 udpglucose + tyr-194 of apo-glycogenin protein (primer for glycogen synthesis) → 8 H+ + 8 udp c9h11n2o12p2 + primed glycogenin (glycogenin-8[1,4-glc])  (cytosol)
   Genes: (Gyg1 and Gys2) or (Gyg1 and Gys1)

2. glycogen synthase (ggn -> glygn1)
   3 udpglucose + primed glycogenin (glycogenin-8[1,4-glc]) → 3 H+ + 3 udp c9h11n2o12p2 + glycogen, structure 1 (glycogenin-11[1,4-glc])  (cytosol)
   Genes: (Gyg1 and Gys2) or (Gyg1 and Gys1)

3. 1,4-alpha-glucan branching enzyme (glygn1 -> glygn2)
   glycogen, structure 1 (glycogenin-11[1,4-glc]) → glycogen, structure 2 (glycogenin-1,6-{7[1,4-glc], 4[1,4-glc]})  (cytosol)
   Genes: Gbe1

4. Maltodextrin glucosidase (maltotriose), lysosome, EC 3.2.1.20
   h2o + maltotriose c18h32o16 → d-glucose + maltose c12h22o11  (lysosome)
   Genes: Gaa

5. alpha-glucosidase, lysosomal, EC 3.2.1.20
   h2o + maltose c12h22o11 → 2 d-glucose  (lysosome)
   Genes: Gaa

6. UDPglucose 6-dehydrogenase, EC 1.1.1.22
   h2o + 2 NAD+ + udpglucose → 3 H+ + 2 NADH + udp-d-glucuronate  (cytosol)
   Genes: LOC100767827